One subsystem of m9-EX_glc__D_e10.0-EX_thr__L_e6.67Context_Model (extrevaro/e-merlin), a genome-scale metabolic model of Escherichia coli str. K-12 substr. MG1655: 42 reactions and 93 genes.
The model file names no subsystems; reactions are grouped by the subsystem or pathway that their identifiers have in BiGG, VMH, KEGG or MetaCyc, so a group may be only a fragment of its pathway.

1. ATP synthase (four protons for one ATP) (periplasm), EC 3.6.3.14
   ADP C10H12N5O10P2 [cytosol] + 4 H+ [periplasm] + Phosphate [cytosol] ⇌ ATP C10H12N5O13P3 [cytosol] + H2O [cytosol] + 3 H+ [cytosol]
   Genes: (atpC and atpD and atpG and atpA and atpH and atpF and atpE and atpB) or (atpC and atpD and atpG and atpA and atpH and atpF and atpE and atpB and atpI)

2. Gamma-butyrobetainyl-CoA: carnitine CoA transferase, EC 2.8.3.21
   Gamma-butyrobetainyl-CoA + L-Carnitine ⇌ L-Carnitinyl-CoA + Gamma-butyrobetaine  (cytosol)
   Genes: caiB

3. Carnitine-CoA racemase, EC 5.1.1
   L-Carnitinyl-CoA ⇌ D-carnitinyl-CoA  (cytosol)
   Genes: caiD

4. Crotonobetainyl-CoA: carnitine CoA transferase, EC 2.8.3.21
   L-Carnitine + Crotonobetainyl-CoA ⇌ L-Carnitinyl-CoA + Crotonobetaine  (cytosol)
   Genes: caiB

5. Carnityl-CoA dehydratse, EC 4.2.1.149
   L-Carnitinyl-CoA ⇌ Crotonobetainyl-CoA + H2O  (cytosol)
   Genes: caiD

6. Crotonobetaine-CoA Ligase
   ATP C10H12N5O13P3 + CoA + Crotonobetaine → ADP C10H12N5O10P2 + Crotonobetainyl-CoA + Phosphate  (cytosol)
   Genes: caiC

7. Carnitine-CoA Ligase
   ATP C10H12N5O13P3 + CoA + L-Carnitine → ADP C10H12N5O10P2 + L-Carnitinyl-CoA + Phosphate  (cytosol)
   Genes: caiC

8. D-Carnitine-CoA Ligase
   ATP C10H12N5O13P3 + CoA + D-Carnitine → ADP C10H12N5O10P2 + D-carnitinyl-CoA + Phosphate  (cytosol)
   Genes: caiC

9. Cytochrome oxidase bd (ubiquinol-8: 2 protons) (periplasm)
   2 H+ [cytosol] + 0.5 O2 [cytosol] + Ubiquinol-8 [cytosol] → H2O [cytosol] + 2 H+ [periplasm] + Ubiquinone-8 [cytosol]
   Genes: (cydA and cydB) or (appC and appB)

10. Cytochrome oxidase bo3 (ubiquinol-8: 4 protons) (periplasm)
   4 H+ [cytosol] + 0.5 O2 [cytosol] + Ubiquinol-8 [cytosol] → H2O [cytosol] + 4 H+ [periplasm] + Ubiquinone-8 [cytosol]
   Genes: cyoD and cyoC and cyoB and cyoA

11. Formate dehydrogenase (quinone-8) (periplasm)
   Formate [periplasm] + 2 H+ [cytosol] + Ubiquinone-8 [cytosol] → CO2 [periplasm] + H+ [periplasm] + Ubiquinol-8 [cytosol]
   Genes: (fdnG and fdnH and fdnI) or (fdoI and fdoH and fdoG)

12. Glycerol-3-phosphate dehydrogenase (ubiquinone-8)
   Glycerol 3-phosphate + Ubiquinone-8 → Dihydroxyacetone phosphate + Ubiquinol-8  (cytosol)
   Genes: glpD or (glpA and glpB and glpC)

13. Glucose dehydrogenase (ubiquinone-8 as acceptor) (periplasm)
   D-Glucose [periplasm] + H2O [periplasm] + Ubiquinone-8 [cytosol] → D-Gluconate [periplasm] + H+ [periplasm] + Ubiquinol-8 [cytosol]
   Genes: gcd or yliI

14. Hydrogenase (ubiquinone-8: 2 protons) (periplasm)
   Hydrogen [cytosol] + 2 H+ [cytosol] + Ubiquinone-8 [cytosol] → 2 H+ [periplasm] + Ubiquinol-8 [cytosol]
   Genes: (hyaA and hyaB and hyaC) or (hybC and hybB and hybA and hybO) or (hycG and hycF and hycE and hycD and hycC and hycB)

15. L-Lactate dehydrogenase (ubiquinone), EC 1.1.2.3
   L-Lactate + Ubiquinone-8 → Pyruvate + Ubiquinol-8  (cytosol)
   Genes: lldD or (ykgE and ykgF and ykgG)

16. Pyruvate oxidase
   H2O + Pyruvate + Ubiquinone-8 → Acetate + CO2 + Ubiquinol-8  (cytosol)
   Genes: poxB

17. NADH dehydrogenase (ubiquinone-8 & 3 protons) (periplasm), EC 1.6.5.3
   4 H+ [cytosol] + NADH [cytosol] + Ubiquinone-8 [cytosol] → 3 H+ [periplasm] + NAD+ [cytosol] + Ubiquinol-8 [cytosol]
   Genes: nuoN and nuoM and nuoL and nuoK and nuoJ and nuoI and nuoH and nuoG and nuoF and nuoE and nuoC and nuoB and nuoA

18. NADPH Quinone Reductase (Ubiquinone-8)
   H+ + NADPH + Ubiquinone-8 → NADP+ + Ubiquinol-8  (cytosol)
   Genes: mdaB

19. NAD transhydrogenase, EC 1.6.1.1, 1.6.1.2, 1.6.1.3
   NAD+ + NADPH → NADH + NADP+  (cytosol)
   Genes: sthA or (pntB and pntA)

20. Nitrate reductase (Ubiquinol-8) (periplasm)
   2 H+ [cytosol] + Nitrate [cytosol] + Ubiquinol-8 [cytosol] → H2O [cytosol] + 2 H+ [periplasm] + Nitrite [cytosol] + Ubiquinone-8 [cytosol]
   Genes: (narG and narH and narJ and narI) or (narV and narW and narY and narZ)

21. Nitrite Reductase (NADH), EC 1.7.1.15, 1.7.1.4
   5 H+ + 3 NADH + Nitrite → 2 H2O + 3 NAD+ + Ammonium  (cytosol)
   Genes: nirB and nirD

22. Polyphosphate kinase
   ATP C10H12N5O13P3 + Diphosphate ⇌ ADP C10H12N5O10P2 + Inorganic triphosphate  (cytosol)
   Genes: ppk

23. Polyphosphate kinase
   ATP C10H12N5O13P3 + Phosphate ⇌ ADP C10H12N5O10P2 + Diphosphate  (cytosol)
   Genes: ppk

24. Succinate dehydrogenase (irreversible)
   Ubiquinone-8 + Succinate → Fumarate + Ubiquinol-8  (cytosol)
   Genes: sdhC and sdhD and sdhA and sdhB

25. Cytochrome oxidase bd (menaquinol-8: 2 protons) (periplasm)
   2 H+ [cytosol] + Menaquinol 8 [cytosol] + 0.5 O2 [cytosol] → H2O [cytosol] + 2 H+ [periplasm] + Menaquinone 8 [cytosol]
   Genes: appC and appB

26. Formate Dehydrogenase (menaquinone-8) (periplasm)
   Formate [periplasm] + 2 H+ [cytosol] + Menaquinone 8 [cytosol] → CO2 [periplasm] + H+ [periplasm] + Menaquinol 8 [cytosol]
   Genes: (fdnG and fdnH and fdnI) or (fdoI and fdoH and fdoG)

27. Dimethyl sulfoxide reductase (Menaquinol 8)
   Dimethyl sulfoxide + Menaquinol 8 → Dimethyl sulfide + H2O + Menaquinone 8  (cytosol)
   Genes: (dmsA and dmsB and dmsC) or (ynfE and ynfF and ynfG and ynfH)

28. Glycerol-3-phosphate dehydrogenase (menaquinone-8)
   Glycerol 3-phosphate + Menaquinone 8 → Dihydroxyacetone phosphate + Menaquinol 8  (cytosol)
   Genes: glpA and glpB and glpC

29. Dimethyl sulfoxide reductase (Menaquinol 8) (periplasm)
   Dimethyl sulfoxide [periplasm] + Menaquinol 8 [cytosol] → Dimethyl sulfide [periplasm] + H2O [periplasm] + Menaquinone 8 [cytosol]
   Genes: torZ and torY

30. Hydrogenase (menaquinone8: 2 protons) (periplasm)
   Hydrogen [cytosol] + 2 H+ [cytosol] + Menaquinone 8 [cytosol] → 2 H+ [periplasm] + Menaquinol 8 [cytosol]
   Genes: (hyaA and hyaB and hyaC) or (hybC and hybB and hybA and hybO)

31. Nitrate reductase (Menaquinol-8) (periplasm)
   2 H+ [cytosol] + Menaquinol 8 [cytosol] + Nitrate [cytosol] → H2O [cytosol] + 2 H+ [periplasm] + Menaquinone 8 [cytosol] + Nitrite [cytosol]
   Genes: (narG and narH and narJ and narI) or (narV and narW and narY and narZ)

32. L-Lactate dehydrogenase (menaquinone), EC 1.1.2.3
   L-Lactate + Menaquinone 8 → Menaquinol 8 + Pyruvate  (cytosol)
   Genes: lldD or (ykgE and ykgF and ykgG)

33. Trimethylamine N-oxide reductase (menaquinol 8)
   H+ + Menaquinol 8 + Trimethylamine N-oxide → H2O + Menaquinone 8 + Trimethylamine  (cytosol)
   Genes: (dmsA and dmsB and dmsC) or (ynfE and ynfF and ynfG and ynfH)

34. NADPH Quinone Reductase (Menaquinone-8)
   H+ + Menaquinone 8 + NADPH → Menaquinol 8 + NADP+  (cytosol)
   Genes: mdaB

35. Trimethylamine N-oxide reductase (menaquinol 8) (periplasm)
   H+ [periplasm] + Menaquinol 8 [cytosol] + Trimethylamine N-oxide [periplasm] → H2O [periplasm] + Menaquinone 8 [cytosol] + Trimethylamine [periplasm]
   Genes: (torC and torA) or (torZ and torY)

36. Dimethyl sulfoxide reductase (Demethylmenaquinol 8)
   2-Demethylmenaquinol 8 + Dimethyl sulfoxide → 2-Demethylmenaquinone 8 + Dimethyl sulfide + H2O  (cytosol)
   Genes: dmsA and dmsB and dmsC

37. Glycerol-3-phosphate dehydrogenase (demethylmenaquinone-8), EC 1.1.99.5
   2-Demethylmenaquinone 8 + Glycerol 3-phosphate → 2-Demethylmenaquinol 8 + Dihydroxyacetone phosphate  (cytosol)
   Genes: glpA and glpB and glpC

38. Dimethyl sulfoxide reductase (Demethylmenaquinol 8) (periplasm)
   2-Demethylmenaquinol 8 [cytosol] + Dimethyl sulfoxide [periplasm] → 2-Demethylmenaquinone 8 [cytosol] + Dimethyl sulfide [periplasm] + H2O [periplasm]
   Genes: torZ and torY

39. Hydrogenase (Demethylmenaquinone-8: 2 protons) (periplasm), EC 1.18.99.1
   2-Demethylmenaquinone 8 [cytosol] + Hydrogen [cytosol] + 2 H+ [cytosol] → 2-Demethylmenaquinol 8 [cytosol] + 2 H+ [periplasm]
   Genes: (hyaA and hyaB and hyaC) or (hybC and hybB and hybA and hybO)

40. Trimethylamine N-oxide reductase (demethylmenaquinol 8)
   2-Demethylmenaquinol 8 + H+ + Trimethylamine N-oxide → 2-Demethylmenaquinone 8 + H2O + Trimethylamine  (cytosol)
   Genes: dmsA and dmsB and dmsC

41. NADPH Quinone Reductase (2-Demethylmenaquinone-8)
   2-Demethylmenaquinone 8 + H+ + NADPH → 2-Demethylmenaquinol 8 + NADP+  (cytosol)
   Genes: mdaB

42. Trimethylamine N-oxide reductase (demethylmenaquinol 8) (periplasm)
   2-Demethylmenaquinol 8 [cytosol] + H+ [periplasm] + Trimethylamine N-oxide [periplasm] → 2-Demethylmenaquinone 8 [cytosol] + H2O [periplasm] + Trimethylamine [periplasm]
   Genes: (torC and torA) or (torZ and torY)

Genes: atpC, atpD, atpG, atpA, atpH, atpF, atpE, atpB, atpI, caiB, caiC, caiD, appC, appB, cydA, cydB, cyoD, cyoC, cyoB, cyoA, dmsA, dmsB, dmsC, ynfE, ynfF, ynfG, ynfH, torZ, torY, fdnG, fdnH, fdnI, fdoI, fdoH, fdoG, glpD, glpA, glpB, glpC, gcd, yliI, hyaA, hyaB, hyaC, hybC, hybB, hybA, hybO, hycG, hycF, hycE, hycD, hycC, hycB, lldD, ykgE, ykgF, ykgG, nuoN, nuoM, nuoL, nuoK, nuoJ, nuoI, nuoH, nuoG, nuoF, nuoE, nuoC, nuoB, nuoA, mdaB, sthA, pntB, pntA, narG, narH, narJ, narI, narV, narW, narY, narZ, nirB, nirD, poxB, ppk, sdhC, sdhD, sdhA, sdhB, torC, torA

Subsystem: Oxidative Phosphorylation